One subsystem of model (SysBioChalmers/EnzymeConstrained_humanModels), a genome-scale metabolic model of Homo sapiens: 102 reactions and 69 genes.

reaction | equation | compartment | EC | gene rule | PMID
(2E, 6E)-Farnesyl Diphosphate Synthase | PPi + trans,trans,cis-geranyl-geranyl-pp <=> dimethylallyl-PP + farnesyl-PP | cytosol | 2.5.1.10 | GGPS1 or FDPS | 9741684, 9054372
HMR_7254 | isopentenyl-pPP + 17.6 trans,trans,cis-geranyl-geranyl-pp => 0.1 dehydrodolichol-diphosphate + 17.6 PPi | cytosol | 2.5.1.87 | DHDDS | -
HMR 7255 | dehydrodolichol-diphosphate => dolichyl-diphosphate | cytosol | - | - | -
Dolichyl-Diphosphate Phosphohydrolase | dolichyl-diphosphate + H2O => dolichyl-phosphate + Pi | cytosol | 3.6.1.43 | DOLPP1 | -
HMR_7264 | dolichyl-phosphate + UDP-N-acetylglucosamine => N-acetyl-D-glucosaminyldiphosphodolichol + UMP | cytosol | 2.7.8.15 | DPAGT1 | -
HMR_7265 | N-acetyl-D-glucosaminyldiphosphodolichol + UDP-N-acetylglucosamine => N,N-chitobiosyldiphosphodolichol + UDP | cytosol | 2.4.1.141 | ALG13 or ALG14 | -
HMR_7266 | GDP-mannose + N,N-chitobiosyldiphosphodolichol => beta-D-mannosyldiacetylchitobiosyldiphosphodolichol + GDP | cytosol | 2.4.1.142 | ALG1 | -
HMR_7267 | beta-D-mannosyldiacetylchitobiosyldiphosphodolichol + GDP-mannose => alpha-D-mannosyl-beta-D-mannosyl-diacetylchitobiosyldiphosphodolichol + GDP | cytosol | 2.4.1.132 | ALG2 | -
HMR_7268 | alpha-D-mannosyl-beta-D-mannosyl-diacetylchitobiosyldiphosphodolichol + GDP-mannose => G00005 + GDP | cytosol | 2.4.1.257 | ALG2 | -
HMR_7269 | G00005 + GDP-mannose => G10526 + GDP | cytosol | 2.4.1.131 | ALG11 | -
HMR_7270 | G10526 + GDP-mannose => G00006 + GDP | cytosol | 2.4.1.131 | ALG11 | -
Glycolipid 1, 3-Alpha-D-Mannosyltransferase (Liver) | 0.1 beta-D-mannosyldiacetylchitobiosyldiphosphodolichol + GDP-mannose => 0.1 alpha-D-mannosyl-beta-D-mannosyl-diacetylchitobiosyldiphosphodolichol + GDP + H+ | cytosol | 2.4.1.132 | ALG2 | -
GDPmannose:Chitobiosyldiphosphodolichol Beta-D-Mannosyltransferase (Liver) | GDP-mannose + 0.1 N,N-chitobiosyldiphosphodolichol => 0.1 beta-D-mannosyldiacetylchitobiosyldiphosphodolichol + GDP + H+ | cytosol | 2.4.1.142 | ALG1 | -
HMR_7271 | dolichyl-phosphate + GDP-mannose => dolichyl-phosphate-D-mannose + GDP | cytosol | 2.4.1.83 | DPM1 or DPM2 or DPM3 | -
UDPglucose:Dolichyl-Phosphate Beta-D-Glucosyltransferase (Liver) | dolichyl-phosphate + UDP-glucose => UDP + dolichyl-D-glucosyl-phosphate | cytosol | 2.4.1.117 | ALG5 | 8280060
HMR_7263 | CTP + dolichol => CDP + dolichyl-phosphate | cytosol | 2.7.1.108 | DOLK | -
HMR_7274 | dolichyl-phosphate-D-mannose + G00006 => dolichyl-phosphate + G10595 | endoplasmic reticulum | 2.4.1.258 | ALG3 | -
HMR_7261 | dolichyl-phosphate + H2O => dolichol + Pi | endoplasmic reticulum | 2.4.1.256 | ALG10 | -
UDPglucose:Dolichyl-Phosphate Beta-D-Glucosyltransferase | dolichyl-phosphate + UDP-glucose => dolichyl-D-glucosyl-phosphate + UDP | endoplasmic reticulum | 2.4.1.117 | ALG5 | -
HMR_7279 | dolichyl-D-glucosyl-phosphate + G00007 => dolichyl-phosphate + G10598 | endoplasmic reticulum | 2.4.1.267 | ALG6 | -
HMR_7280 | dolichyl-D-glucosyl-phosphate + G10598 => dolichyl-phosphate + G10599 + 10 H+ | endoplasmic reticulum | 2.4.1.265 | ALG8 | -
HMR_7281 | dolichyl-D-glucosyl-phosphate + G10599 => (Glc)3 (GlcNAc)2 (Man)9 (PP-Dol)1 + dolichyl-phosphate + 10 H+ | endoplasmic reticulum | 2.4.1.256 | ALG10 or ALG10B | -
HMR_7285 | (Glc)3 (GlcNAc)2 (Man)9 (PP-Dol)1 + [protein]-L-asparagine => (alpha-D-Glucosyl)3-(alpha-D-mannosyl)8-beta-D-mannosyl-diacetylchitobiosyl-L-asparagine (protein) + dolichyl-diphosphate | endoplasmic reticulum | 2.4.99.18 | TUSC3 or RPN2 or DAD1 or STT3A or STT3B or RPN1 or DDOST | -
HMR_7286 | (alpha-D-Glucosyl)3-(alpha-D-mannosyl)8-beta-D-mannosyl-diacetylchitobiosyl-L-asparagine (protein) + H2O => (alpha-D-Glucosyl)2-(alpha-D-mannosyl)8-beta-D-mannosyl-diacetylchitobiosyl-L-asparagine (protein) + glucose | endoplasmic reticulum | 3.2.1.106 | MOGS | -
HMR_7287 | (alpha-D-Glucosyl)2-(alpha-D-mannosyl)8-beta-D-mannosyl-diacetylchitobiosyl-L-asparagine (protein) + H2O => (alpha-D-Glucosyl)-(alpha-D-mannosyl)8-beta-D-mannosyl-diacetylchitobiosyl-L-asparagine (protein) + glucose | endoplasmic reticulum | 3.2.1.84 | GANAB | -
HMR_7288 | (alpha-D-Glucosyl)-(alpha-D-mannosyl)8-beta-D-mannosyl-diacetylchitobiosyl-L-asparagine (protein) + H2O => glucosyl-(alpha-D-mannosyl)7-beta-D-mannosyl-diacetylchitobiosyl-L-asparagine, isoform C (protein) + mannose | endoplasmic reticulum | - | - | -
HMR_7291 | glucosyl-(alpha-D-mannosyl)7-beta-D-mannosyl-diacetylchitobiosyl-L-asparagine, isoform C (protein) + H2O => glucosyl-(alpha-D-mannosyl)6-beta-D-mannosyl-diacetylchitobiosyl-L-asparagine (protein) + mannose | endoplasmic reticulum | 3.2.1.113 | MAN1A1 or MAN1C1 or MAN1B1 or MAN1A2 | -
HMR_7289 | (alpha-D-Glucosyl)-(alpha-D-mannosyl)8-beta-D-mannosyl-diacetylchitobiosyl-L-asparagine (protein) + H2O => glucosyl-(alpha-D-mannosyl)7-beta-D-mannosyl-diacetylchitobiosyl-L-asparagine, isoform B (protein) + mannose | endoplasmic reticulum | 3.2.1.113 | MAN1A1 or MAN1C1 or MAN1B1 or MAN1A2 | -
HMR_7290 | (alpha-D-Glucosyl)-(alpha-D-mannosyl)8-beta-D-mannosyl-diacetylchitobiosyl-L-asparagine (protein) + H2O => (alpha-D-mannosyl)8-beta-D-mannosyl-diacetylchitobiosyl-L-asparagine (protein) + glucose | endoplasmic reticulum | - | - | -
HMR_7293 | (alpha-D-mannosyl)8-beta-D-mannosyl-diacetylchitobiosyl-L-asparagine (protein) + H2O => (alpha-D-mannosyl)7-beta-D-mannosyl-diacetylchitobiosyl-L-asparagine, isoform B (protein) + mannose | endoplasmic reticulum | 3.2.1.113 | MAN1A1 or MAN1C1 or MAN1B1 or MAN1A2 | -
HMR_8691 | dolichyl-diphosphate + H2O => dolichyl-phosphate + Pi | endoplasmic reticulum | - | DOLPP1 | -
Dolichyl-Phosphate-Glucose-Glycolipid Alpha-Glucosyltransferase (Liver) | 0.1 dolichyl-D-glucosyl-phosphate + 0.1 G10599 => 0.1 (Glc)3 (GlcNAc)2 (Man)9 (PP-Dol)1 + 0.1 dolichyl-phosphate + H+ | endoplasmic reticulum | - | ALG8 | -
Dolichyl-Phosphate-Glucose-Glycolipid Alpha-Glucosyltransferase (Liver) | 0.1 dolichyl-D-glucosyl-phosphate + 0.1 G10598 => 0.1 dolichyl-phosphate + 0.1 G10599 + H+ | endoplasmic reticulum | 2.7.1.108 | ALG6 | -
HMR_7275 | dolichyl-phosphate-D-mannose + G10595 => dolichyl-phosphate + G10596 | endoplasmic reticulum | 2.4.1.259 | ALG9 | -
HMR_7276 | dolichyl-phosphate-D-mannose + G10596 => dolichyl-phosphate + G10597 | endoplasmic reticulum | 2.4.1.260 | ALG12 | -
HMR_7277 | dolichyl-phosphate-D-mannose + G10597 => dolichyl-phosphate + G00007 | endoplasmic reticulum | 2.4.1.261 | ALG9 | -
HMR_7308 | (alpha-D-mannosyl)8-beta-D-mannosyl-diacetylchitobiosyl-L-asparagine (protein) + H2O => (alpha-D-mannosyl)7-beta-D-mannosyl-diacetylchitobiosyl-L-asparagine, isoform A (protein) + mannose | Golgi apparatus | 3.2.1.113 | MAN1A1 or MAN1C1 or MAN1B1 or MAN1A2 | -
HMR_7310 | (alpha-D-mannosyl)7-beta-D-mannosyl-diacetylchitobiosyl-L-asparagine, isoform A (protein) + H2O => (alpha-D-mannosyl)6-beta-D-mannosyl-diacetylchitobiosyl-L-asparagine (protein) (A) + mannose | Golgi apparatus | 3.2.1.113 | MAN1A1 or MAN1C1 or MAN1B1 or MAN1A2 | -
HMR_7315 | (alpha-D-mannosyl)6-beta-D-mannosyl-diacetylchitobiosyl-L-asparagine (protein) (A) + H2O => (alpha-D-mannosyl)5-beta-D-mannosyl-diacetylchitobiosyl-L-asparagine (protein) (C) + mannose | Golgi apparatus | 3.2.1.113 | MAN1A1 or MAN1C1 or MAN1B1 or MAN1A2 | -
HMR_7320 | (alpha-D-mannosyl)5-beta-D-mannosyl-diacetylchitobiosyl-L-asparagine (protein) (C) + H2O => (alpha-D-mannosyl)4-beta-D-mannosyl-diacetylchitobiosyl-L-asparagine (protein) + mannose | Golgi apparatus | 3.2.1.113 | MAN1A1 or MAN1C1 or MAN1B1 or MAN1A2 | -
HMR_7323 | (alpha-D-mannosyl)4-beta-D-mannosyl-diacetylchitobiosyl-L-asparagine (protein) + UDP-N-acetylglucosamine => H+ + nm4masn + UDP | Golgi apparatus | 2.4.1.101 | MGAT1 | -
HMR_7324 | 2 H2O + nm4masn => 2 mannose + nm2masn | Golgi apparatus | 3.2.1.114 | MAN2A1 or MAN2A2 | -
HMR_7325 | nm2masn + UDP-N-acetylglucosamine => H+ + n2m2masn + UDP | Golgi apparatus | 2.4.1.143 | MGAT2 | -
HMR_7326 | n2m2masn + UDP-N-acetylglucosamine => H+ + n2m2nmasn + UDP | Golgi apparatus | 2.4.1.144 | MGAT3 | -
HMR_7327 | n2m2masn + UDP-N-acetylglucosamine => G00020 + UDP | Golgi apparatus | 2.4.1.145 | MGAT4A or MGAT4B or MGAT4C | -
HMR 7328 | G00020 + UDP-N-acetylglucosamine => G00021 + UDP | Golgi apparatus | 2.4.1.155 | MGAT5 | -
Alpha-1, 6-Mannosyl-Glycoprotein 4-Beta-N-Acetylglucosaminyltransferase | G00021 + UDP-N-acetylglucosamine => G00022 + H+ + UDP | Golgi apparatus | 2.4.1.201 | MGAT4C | 10570912
HMR_7332 | GDP-L-fucose + n2m2masn => fn2m2masn + GDP + H+ | Golgi apparatus | 2.4.1.68 | FUT8 | -
HMR_7333 | fn2m2masn + 2 UDP-galactose => 2 H+ + l2fn2m2masn + 2 UDP | Golgi apparatus | 2.4.1.38 | B4GALT1 or B4GALT2 or B4GALT5 or B4GALT3 | -
HMR_7334 | 2 CMP-N-acetylneuraminate + l2fn2m2masn => 2 CMP + 2 H+ + PA6 | Golgi apparatus | 2.4.99.1 | ST6GAL1 or ST6GAL2 | -
HMR_8693 | n2m2masn + UDP-N-acetylglucosamine => H+ + n3m2masn + UDP | Golgi apparatus | 2.4.1.145 | MGAT4A or MGAT4B or MGAT4C | -
HMR_8694 | n3m2masn + UDP-N-acetylglucosamine => H+ + n4m2masn + UDP | Golgi apparatus | 2.4.1.155 | MGAT5 | -
HMR_7313 | (alpha-D-mannosyl)7-beta-D-mannosyl-diacetylchitobiosyl-L-asparagine, isoform A (protein) + H2O => (alpha-D-mannosyl)6-beta-D-mannosyl-diacetylchitobiosyl-L-asparagine (protein) (C) + mannose | Golgi apparatus | 3.2.1.113 | MAN1A1 or MAN1C1 or MAN1B1 or MAN1A2 | -
HMR_7319 | (alpha-D-mannosyl)6-beta-D-mannosyl-diacetylchitobiosyl-L-asparagine (protein) (C) + H2O => (alpha-D-mannosyl)5-beta-D-mannosyl-diacetylchitobiosyl-L-asparagine (protein) (C) + mannose | Golgi apparatus | 3.2.1.113 | MAN1A1 or MAN1C1 or MAN1B1 or MAN1A2 | -
HMR_7309 | (alpha-D-mannosyl)8-beta-D-mannosyl-diacetylchitobiosyl-L-asparagine (protein) + H2O => (alpha-D-mannosyl)7-beta-D-mannosyl-diacetylchitobiosyl-L-asparagine, isoform C (protein) + mannose | Golgi apparatus | 3.2.1.113 | MAN1A1 or MAN1C1 or MAN1B1 or MAN1A2 | -
HMR_7314 | (alpha-D-mannosyl)7-beta-D-mannosyl-diacetylchitobiosyl-L-asparagine, isoform C (protein) + H2O => (alpha-D-mannosyl)6-beta-D-mannosyl-diacetylchitobiosyl-L-asparagine (protein) (C) + mannose | Golgi apparatus | 3.2.1.113 | MAN1A1 or MAN1C1 or MAN1B1 or MAN1A2 | -
HMR_7311 | (alpha-D-mannosyl)7-beta-D-mannosyl-diacetylchitobiosyl-L-asparagine, isoform B (protein) + H2O => (alpha-D-mannosyl)6-beta-D-mannosyl-diacetylchitobiosyl-L-asparagine (protein) (B1) + mannose | Golgi apparatus | 3.2.1.113 | MAN1A1 or MAN1C1 or MAN1B1 or MAN1A2 | -
HMR_7316 | (alpha-D-mannosyl)6-beta-D-mannosyl-diacetylchitobiosyl-L-asparagine (protein) (B1) + H2O => (alpha-D-mannosyl)5-beta-D-mannosyl-diacetylchitobiosyl-L-asparagine (protein) (B1) + mannose | Golgi apparatus | 3.2.1.113 | MAN1A1 or MAN1C1 or MAN1B1 or MAN1A2 | -
HMR_7321 | (alpha-D-mannosyl)5-beta-D-mannosyl-diacetylchitobiosyl-L-asparagine (protein) (B1) + H2O => (alpha-D-mannosyl)4-beta-D-mannosyl-diacetylchitobiosyl-L-asparagine (protein) + mannose | Golgi apparatus | 3.2.1.113 | MAN1A1 or MAN1C1 or MAN1B1 or MAN1A2 | -
HMR_7312 | (alpha-D-mannosyl)7-beta-D-mannosyl-diacetylchitobiosyl-L-asparagine, isoform B (protein) + H2O => (alpha-D-mannosyl)6-beta-D-mannosyl-diacetylchitobiosyl-L-asparagine (protein) (B2) + mannose | Golgi apparatus | 3.2.1.113 | MAN1A1 or MAN1C1 or MAN1B1 or MAN1A2 | -
HMR_7317 | (alpha-D-mannosyl)6-beta-D-mannosyl-diacetylchitobiosyl-L-asparagine (protein) (B2) + H2O => (alpha-D-mannosyl)5-beta-D-mannosyl-diacetylchitobiosyl-L-asparagine (protein) (B1) + mannose | Golgi apparatus | 3.2.1.113 | MAN1A1 or MAN1C1 or MAN1B1 or MAN1A2 | -
HMR_7318 | (alpha-D-mannosyl)6-beta-D-mannosyl-diacetylchitobiosyl-L-asparagine (protein) (B2) + H2O => (alpha-D-mannosyl)5-beta-D-mannosyl-diacetylchitobiosyl-L-asparagine (protein) (B2) + mannose | Golgi apparatus | 3.2.1.113 | MAN1A1 or MAN1C1 or MAN1B1 or MAN1A2 | -
HMR_7322 | (alpha-D-mannosyl)5-beta-D-mannosyl-diacetylchitobiosyl-L-asparagine (protein) (B2) + H2O => (alpha-D-mannosyl)4-beta-D-mannosyl-diacetylchitobiosyl-L-asparagine (protein) + mannose | Golgi apparatus | 3.2.1.113 | MAN1A1 or MAN1C1 or MAN1B1 or MAN1A2 | -
HMR_7580 | H2O + PA6 => 6-deoxy-L-galactose + de-Fuc form of PA6 | extracellular | 3.2.1.51 | FUCA2 or FUCA1 | -
HMR_7582 | H2O + PA6 => 6-deoxy-L-galactose + de-Fuc form of PA6 | lysosome | 3.2.1.51 | FUCA2 or FUCA1 | -
HMR_7574 | de-Fuc form of PA6 + H2O => [protein]-L-asparagine + de-Fuc form of PA6 (wo peptide linkage) | lysosome | 3.5.1.26 | AGA | -
HMR_7575 | de-Fuc form of PA6 (wo peptide linkage) + H2O => de-Fuc, GlcNAc removed PA6 (wo peptide linkage) + N-acetylglucosamine | lysosome | 3.2.1.96 | ENGASE | -
HMR_7576 | de-Fuc, GlcNAc removed PA6 (wo peptide linkage) + 2 H2O => l2n2m2mn + 2 N-acetylneuraminate | lysosome | 3.4.16.5, 3.2.1.18, 3.2.1.23 | CTSA or NEU2 or NEU3 or GLB1 or NEU4 or NEU1 | -
HMR_7577 | 2 H2O + l2n2m2mn => 2 galactose + n2m2mn | lysosome | 3.1.6.4, 3.2.1.18, 3.2.1.23, 3.4.16.5 | CTSA or GALNS or GLB1 or NEU1 | -
HMR_7578 | 2 H2O + n2m2mn => (alpha-D-mannosyl)2-beta-D-mannosyl-N-acetylglucosamine + 2 N-acetylglucosamine | lysosome | 3.2.1.52 | HEXB or HEXD or HEXA | -
HMR_7428 | (alpha-D-mannosyl)2-beta-D-mannosyl-N-acetylglucosamine + 2 H2O => beta-1,4-mannose-N-acetylglucosamine + 2 mannose | lysosome | 3.2.1.24 | MAN2B2 or MAN2B1 or MAN2C1 | -
HMR_7429 | beta-1,4-mannose-N-acetylglucosamine + H2O => mannose + N-acetylglucosamine | lysosome | 3.2.1.25 | MANBA | -
HMR_7585 | H2O + n2m2nmasn => [protein]-L-asparagine + n2m2nm | lysosome | 3.5.1.26 | AGA | -
HMR_7586 | H2O + n2m2nm => n2m2nmn + N-acetylglucosamine | lysosome | - | ENGASE | -
HMR_7587 | 3 H2O + n2m2nmn => (alpha-D-mannosyl)2-beta-D-mannosyl-N-acetylglucosamine + 3 N-acetylglucosamine | lysosome | 3.2.1.52 | HEXB or HEXD or HEXA | -
Dolichol-Phosphate Phosphohydrolase, Human (Liver) | 0.1 dolichyl-phosphate-D-mannose + 0.1 G00006 => 0.1 dolichyl-phosphate + H+ + 0.1 (Alpha-D-Mannosyl)5-Beta-D-Mannosyl-Diacetylchitobiosyldiphosphodolichol, Human Liver Homolog | endoplasmic reticulum | 3.1.3.51 | - | 11425794
Dolichyl-Phosphate D-Mannosyltransferase (Liver) | 0.1 dolichyl-phosphate-D-mannose + 0.1 (Alpha-D-Mannosyl)5-Beta-D-Mannosyl-Diacetylchitobiosyldiphosphodolichol, Human Liver Homolog => 0.1 dolichyl-phosphate + H+ + 0.1 (Alpha-D-Mannosyl)6-Beta-D-Mannosyl-Diacetylchitobiosyldiphosphodolichol, Human Liver Homolog | endoplasmic reticulum | 2.4.1.83 | DPM1 or DPM2 or DPM3 | 11420690
Dolichyl-Phosphate-Mannose-Glycolipid Alpha-Mannosyltransferase (Liver) | 0.1 dolichyl-phosphate-D-mannose + 0.1 (Alpha-D-Mannosyl)6-Beta-D-Mannosyl-Diacetylchitobiosyldiphosphodolichol, Human Liver Homolog => 0.1 dolichyl-phosphate + H+ + 0.1 (Alpha-D-Mannosyl)7-Beta-D-Mannosyl-Diacetylchitobiosyldiphosphodolichol, Human Liver Homolog | endoplasmic reticulum | 2.4.1.130 | ALG3 | -
GDPmannose:Chitobiosyldiphosphodolichol Beta-D-Mannosyltransferase (Uterus) | GDP-mannose + 0.1 N,N-Diacetylchitobiosyldiphosphodolichol, Human Uterine Homolog => GDP + H+ + 0.1 Beta-D-Mannosyldiacetylchitobiosyldiphosphodolichol, Human Uterine Homolog | cytosol | 2.4.1.142 | ALG1 | -
Glycolipid 1, 3-Alpha-D-Mannosyltransferase (Uterus) | GDP-mannose + 0.1 Beta-D-Mannosyldiacetylchitobiosyldiphosphodolichol, Human Uterine Homolog => GDP + H+ + 0.1 Alpha-D-Mannosyl-Beta-D-Mannosyl-Diacylchitobiosyldiphosphodolichol, Human Uterine Homolog | cytosol | 2.4.1.132 | ALG2 | -
Glycolipid 1, 6-Alpha-D-Mannosyltransferase (Uterus) | GDP-mannose + 0.1 Alpha-D-Mannosyl-Beta-D-Mannosyl-Diacylchitobiosyldiphosphodolichol, Human Uterine Homolog => GDP + H+ + 0.1 (Alpha-D-Mannosyl)2-Beta-D-Mannosyl-Diacetylchitobiosyldiphosphodolichol, Human Uterine Homolog | cytosol | 2.4.1.38 | - | -
Glycolipid 1, 2-Alpha-D-Mannosyltransferase (Uterus) | GDP-mannose + 0.1 (Alpha-D-Mannosyl)2-Beta-D-Mannosyl-Diacetylchitobiosyldiphosphodolichol, Human Uterine Homolog => GDP + H+ + 0.1 (Alpha-D-Mannosyl)3-Beta-D-Mannosyl-Diacetylchitodiphosphodolichol, Human Uterine Homolog | cytosol | 2.4.1.131 | - | -
Glycolipid 1, 2-Alpha-D-Mannosyltransferase (Uterus) | GDP-mannose + 0.1 (Alpha-D-Mannosyl)3-Beta-D-Mannosyl-Diacetylchitodiphosphodolichol, Human Uterine Homolog => GDP + H+ + 0.1 (Alpha-D-Mannosyl)4-Beta-D-Mannosyl-Diacetylchitobiosyldiphosphodolichol, Human Uterine Homolog | cytosol | 2.4.1.131 | - | -
Transport of (Alpha-D-Mannosyl)4-Beta-D-Mannosyl-Diacetylchitobiosyldiphosphodolichol Flippase | (Alpha-D-Mannosyl)4-Beta-D-Mannosyl-Diacetylchitobiosyldiphosphodolichol, Human Uterine Homolog [cytosol] => (Alpha-D-Mannosyl)4-Beta-D-Mannosyl-Diacetylchitobiosyldiphosphodolichol, Human Uterine Homolog [endoplasmic reticulum] | several | - | - | -
Dolichol-Phosphate Phosphohydrolase, Human (Uterus) | 0.1 Dolichyl Phosphate D-Mannose, Human Uterine Homolog + 0.1 (Alpha-D-Mannosyl)4-Beta-D-Mannosyl-Diacetylchitobiosyldiphosphodolichol, Human Uterine Homolog => H+ + 0.1 Dolichyl Phosphate + 0.1 (Alpha-D-Mannosyl)5-Beta-D-Mannosyl-Diacetylchitobiosyldiphosphodolichol, Human Uterine Homolog | endoplasmic reticulum | 3.1.3.51 | - | 11425794
Dolichyl-Phosphate-Glucose-Glycolipid Alpha-Glucosyltransferase (Uterus) | H2O + 0.1 Dolichyl Phosphate => Pi + 0.1 Dolichol, Human Uterine Homolog | endoplasmic reticulum | - | ALG10 | -
Dolichol Diffusion, Human (Uterus) | 0.1 Dolichol, Human Uterine Homolog [endoplasmic reticulum] <=> 0.1 Dolichol, Human Uterine Homolog [cytosol] | several | 3.6.1.43 | - | -
Dolichol Kinase, Human (Uterus) | CTP + 0.1 Dolichol, Human Uterine Homolog => CDP + H+ + 0.1 Dolichyl Phosphate | cytosol | 2.7.1.108 | - | -
Dolichyl-Phosphate-Mannose-Glycolipid Alpha-Mannosyltransferase (Uterus) | GDP-mannose + 0.1 Dolichyl Phosphate => GDP + 0.1 Dolichyl Phosphate D-Mannose, Human Uterine Homolog | cytosol | 2.4.1.130 | ALG12 | -
Dolichol-Phosphate Mannose Flippase (Uterus) | 0.1 Dolichyl Phosphate D-Mannose, Human Uterine Homolog [cytosol] => 0.1 Dolichyl Phosphate D-Mannose, Human Uterine Homolog [endoplasmic reticulum] | several | 3.1.4.48 | - | 12137737
Dolichyl-Phosphate D-Mannosyltransferase (Uterus) | 0.1 Dolichyl Phosphate D-Mannose, Human Uterine Homolog + 0.1 (Alpha-D-Mannosyl)5-Beta-D-Mannosyl-Diacetylchitobiosyldiphosphodolichol, Human Uterine Homolog => H+ + 0.1 Dolichyl Phosphate + 0.1 (Alpha-D-Mannosyl)6-Beta-D-Mannosyl-Diacetylchitobiosyldiphosphodolichol, Human Uterine Homolog | endoplasmic reticulum | 2.4.1.83 | DPM1 or DPM2 or DPM3 | 11420690
Dolichyl-Phosphate-Mannose-Glycolipid Alpha-Mannosyltransferase (Uterus) | 0.1 Dolichyl Phosphate D-Mannose, Human Uterine Homolog + 0.1 (Alpha-D-Mannosyl)6-Beta-D-Mannosyl-Diacetylchitobiosyldiphosphodolichol, Human Uterine Homolog => H+ + 0.1 Dolichyl Phosphate + 0.1 (Alpha-D-Mannosyl)7-Beta-D-Mannosyl-Diacetylchitobiosyldiphosphodolichol, Human Uterine Homolog | endoplasmic reticulum | 2.4.1.130 | ALG3 | -
Dolichyl-Phosphate-Mannose-Glycolipid Alpha-Mannosyltransferase (Uterus) | 0.1 Dolichyl Phosphate D-Mannose, Human Uterine Homolog + 0.1 (Alpha-D-Mannosyl)7-Beta-D-Mannosyl-Diacetylchitobiosyldiphosphodolichol, Human Uterine Homolog => H+ + 0.1 Dolichyl Phosphate + 0.1 (Alpha-D-Mannosyl)8-Beta-D-Mannosyl-Diacetylchitobiosyldiphosphodolichol, Human Uterine Homolog | endoplasmic reticulum | 2.4.1.130 | - | -
Dolichol Phosphate Flippase (Uterus) | 0.1 Dolichyl Beta-D-Glucosyl Phosphate, Human Uterine Homolog + 0.1 (Alpha-D-Mannosyl)8-Beta-D-Mannosyl-Diacetylchitobiosyldiphosphodolichol, Human Uterine Homolog => H+ + 0.1 Dolichyl Phosphate + 0.1 Alpha-D-Glucosyl-(Alpha-D-Mannosyl)8-Beta-D-Mannosyl-Diacetylchitobiosyldiphosphodolichol, Human Uterine Homolog | endoplasmic reticulum | - | - | 12137737
Dolichyl-Phosphate-Glucose-Glycolipid Alpha-Glucosyltransferase (Uterus) | 0.1 Dolichyl Beta-D-Glucosyl Phosphate, Human Uterine Homolog + 0.1 Alpha-D-Glucosyl-(Alpha-D-Mannosyl)8-Beta-D-Mannosyl-Diacetylchitobiosyldiphosphodolichol, Human Uterine Homolog => H+ + 0.1 Dolichyl Phosphate + 0.1 (Alpha-D-Glucosyl)2-(Alpha-D-Mannosyl)8-Beta-D-Mannosyl-Diacetylchitobiosyldiphosphodolichol, Human Uterine Homolog | endoplasmic reticulum | 2.7.1.108 | ALG6 | 10359825
Dolichyl-Phosphate-Glucose-Glycolipid Alpha-Glucosyltransferase (Uterus) | 0.1 Dolichyl Beta-D-Glucosyl Phosphate, Human Uterine Homolog + 0.1 (Alpha-D-Glucosyl)2-(Alpha-D-Mannosyl)8-Beta-D-Mannosyl-Diacetylchitobiosyldiphosphodolichol, Human Uterine Homolog => H+ + 0.1 Dolichyl Phosphate + 0.1 (Alpha-D-Glucosyl)3-(Alpha-D-Mannosyl)8-Beta-D-Mannosyl-Diacetylchitobiosyldiphosphodolichol, Human Uterine Homolog | endoplasmic reticulum | - | ALG8 | -
Dolichyl-Diphosphooligosaccharide:Protein-L-Asparagine Oligopolysaccharidotransferase (Uterus) | [protein]-L-asparagine + 0.1 (Alpha-D-Glucosyl)3-(Alpha-D-Mannosyl)8-Beta-D-Mannosyl-Diacetylchitobiosyldiphosphodolichol, Human Uterine Homolog => (alpha-D-Glucosyl)3-(alpha-D-mannosyl)8-beta-D-mannosyl-diacetylchitobiosyl-L-asparagine (protein) + H+ + 0.1 Dolichol Diphosphate, Human Uterine Homolog | endoplasmic reticulum | 2.4.1.119 | RPN2 or DAD1 or RPN1 or DDOST | 8413235, 9367678
Dolichyl-Diphosphate Phosphohydrolase, Human (Uterus) | H2O + 0.1 Dolichol Diphosphate, Human Uterine Homolog => H+ + Pi + 0.1 Dolichyl Phosphate | endoplasmic reticulum | 3.6.1.43 | DOLPP1 | 12137737
UDP-GlcNac:Dolichol-Phosphate GlcNac Phosphotransferase (Uterus) | UDP-N-acetylglucosamine + 0.1 Dolichyl Phosphate => UMP + 0.1 N-Acetyl-D-Glucosaminyldiphosphodolichol, Human Uterine Homolog | cytosol | 2.7.8.15 | DPAGT1 | -
UDP-GlcNac:N-Acetyl-D-Glucosaminyl Diphosphodolichol N-Acetyl-D-Glucosaminyltransferase (Uterus) | UDP-N-acetylglucosamine + 0.1 N-Acetyl-D-Glucosaminyldiphosphodolichol, Human Uterine Homolog => H+ + UDP + 0.1 N,N-Diacetylchitobiosyldiphosphodolichol, Human Uterine Homolog | cytosol | 2.4.1.141 | - | -
UDPglucose:Dolichyl-Phosphate Beta-D-Glucosyltransferase (Uterus) | UDP-glucose + 0.1 Dolichyl Phosphate => UDP + 0.1 Dolichyl Beta-D-Glucosyl Phosphate, Human Uterine Homolog | cytosol | 2.4.1.117 | ALG5 | 10359825, 8280060
Dolichyl Beta-D-Glucosyl Phosphate Flippase (Uterus) | 0.1 Dolichyl Beta-D-Glucosyl Phosphate, Human Uterine Homolog [cytosol] => 0.1 Dolichyl Beta-D-Glucosyl Phosphate, Human Uterine Homolog [endoplasmic reticulum] | several | - | - | 12137737

Subsystem: N-glycan metabolism